# Nucleotide metabolism - Thermothielavioides terrestris
KEGG pathway ttt01232
Organism: Thermothielavioides terrestris (Eukaryotes > Fungi > Ascomycetes > Sordariomycetes)
The steps and any description are KEGG's general ones. This genome's genes are matched to them by orthology.
Class: Pathway map

Deoxyribonucleotide biosynthesis, ADP/GDP/CDP/UDP => dATP/dGTP/dCTP/dUTP (module M00053, complete in this genome):
1. ADP => dADP. dADP + Thioredoxin disulfide + H2O <=> Thioredoxin + ADP (R02017, EC 1.17.4.1). Catalysed by ribonucleoside-diphosphate reductase subunit M1: THITE_2123125; ribonucleoside-diphosphate reductase subunit M2: THITE_2069122.
2. dADP <=> dATP. ATP + dADP <=> ADP + dATP (R01137, EC 2.7.4.6). Catalysed by nucleoside-diphosphate kinase: THITE_126586.
3. New starting compound: GDP => dGDP. dGDP + Thioredoxin disulfide + H2O <=> GDP + Thioredoxin (R02019, EC 1.17.4.1). Catalysed by ribonucleoside-diphosphate reductase subunit M1: THITE_2123125; ribonucleoside-diphosphate reductase subunit M2: THITE_2069122.
4. dGDP <=> dGTP. ATP + dGDP <=> ADP + dGTP (R01857, EC 2.7.4.6). Catalysed by nucleoside-diphosphate kinase: THITE_126586.
5. New starting compound: CDP => dCDP. dCDP + Thioredoxin disulfide + H2O <=> Thioredoxin + CDP (R02024, EC 1.17.4.1). Catalysed by ribonucleoside-diphosphate reductase subunit M1: THITE_2123125; ribonucleoside-diphosphate reductase subunit M2: THITE_2069122.
6. dCDP <=> dCTP. ATP + dCDP <=> ADP + dCTP (R02326, EC 2.7.4.6). Catalysed by nucleoside-diphosphate kinase: THITE_126586.
7. New starting compound: UDP <=> dUDP. dUDP + Thioredoxin disulfide + H2O <=> Thioredoxin + UDP (R02018, EC 1.17.4.1). Catalysed by ribonucleoside-diphosphate reductase subunit M1: THITE_2123125; ribonucleoside-diphosphate reductase subunit M2: THITE_2069122.
8. dUDP <=> dUTP. ATP + dUDP <=> ADP + dUTP (R02331, EC 2.7.4.6). Catalysed by nucleoside-diphosphate kinase: THITE_126586.

Pyrimidine deoxyribonucleotide biosynthesis, UDP => dTTP (module M00938, complete in this genome):
1. UDP <=> dUDP. Reaction R02018 (THITE_2123125, THITE_2069122), as in step 7 of module M00053.
2. dUDP <=> dUTP. Reaction R02331 (THITE_126586), as in step 8 of module M00053.
3. dUTP => dUMP. dUTP + H2O <=> dUMP + Diphosphate (R02100, EC 3.6.1.23). Catalysed by dUTP diphosphatase: THITE_32886.
4. dUMP => dTMP. dUMP + 5,10-Methylenetetrahydrofolate <=> Dihydrofolate + dTMP (R02101, EC 2.1.1.45). Catalysed by thymidylate synthase: THITE_2117859.
5. dTMP => dTDP. ATP + dTMP <=> ADP + dTDP (R02094, EC 2.7.4.9). Catalysed by dTMP kinase: THITE_2106135.
6. dTDP <=> dTTP. ATP + dTDP <=> ADP + dTTP (R02093, EC 2.7.4.6). Catalysed by nucleoside-diphosphate kinase: THITE_126586.

Adenine ribonucleotide biosynthesis, IMP => ADP,ATP (module M00049, complete in this genome):
1. IMP => N6-(1,2-Dicarboxyethyl)-AMP. GTP + IMP + L-Aspartate <=> GDP + Orthophosphate + N6-(1,2-Dicarboxyethyl)-AMP (R01135, EC 6.3.4.4). Catalysed by adenylosuccinate synthase: THITE_134373.
2. N6-(1,2-Dicarboxyethyl)-AMP => AMP. N6-(1,2-Dicarboxyethyl)-AMP <=> Fumarate + AMP (R01083, EC 4.3.2.2). Catalysed by adenylosuccinate lyase: THITE_2119548.
3. AMP <=> ADP. ATP + AMP <=> 2 ADP (R00127, EC 2.7.4.3). Catalysed by adenylate kinase: THITE_63893; adenylate kinase: THITE_2107461. Alternatively: Nucleoside triphosphate + AMP <=> NDP + ADP (R00333, EC 2.7.4.10). Catalysed by nucleoside-triphosphate--adenylate kinase: THITE_2069499.
4. ADP <=> ATP. ATP + NDP <=> ADP + Nucleoside triphosphate (R00331, EC 2.7.4.6). Catalysed by nucleoside-diphosphate kinase: THITE_126586.

Guanine ribonucleotide biosynthesis, IMP => GDP,GTP (module M00050, complete in this genome):
1. IMP => Xanthosine 5'-phosphate. IMP + NAD+ + H2O <=> Xanthosine 5'-phosphate + NADH + H+ (R01130, EC 1.1.1.205). Catalysed by IMP dehydrogenase: THITE_2113541.
2. Xanthosine 5'-phosphate => GMP. ATP + Xanthosine 5'-phosphate + Ammonia <=> AMP + Diphosphate + GMP (R01230, EC 6.3.5.2). Catalysed by GMP synthase (glutamine-hydrolysing): THITE_2066293. Alternatively: ATP + Xanthosine 5'-phosphate + L-Glutamine + H2O <=> AMP + Diphosphate + GMP + L-Glutamate (R01231, EC 6.3.5.2). Catalysed by GMP synthase (glutamine-hydrolysing): THITE_2066293.
3. GMP <=> GDP. ATP + GMP <=> ADP + GDP (R00332, EC 2.7.4.8). Catalysed by guanylate kinase: THITE_2114637.
4. GDP <=> GTP. ATP + GDP <=> ADP + GTP (R00330, EC 2.7.4.6). Catalysed by nucleoside-diphosphate kinase: THITE_126586.

Pyrimidine ribonucleotide biosynthesis, UMP => UDP/UTP,CDP/CTP (module M00052, complete in this genome):
1. UMP <=> UDP. ATP + UMP <=> ADP + UDP (R00158, EC 2.7.4.14). Catalysed by UMP-CMP kinase: THITE_2046475, THITE_72917.
2. UDP <=> UTP. ATP + UDP <=> ADP + UTP (R00156, EC 2.7.4.6). Catalysed by nucleoside-diphosphate kinase: THITE_126586.
3. UTP => CTP. ATP + UTP + Ammonia <=> ADP + Orthophosphate + CTP (R00571, EC 6.3.4.2). Catalysed by CTP synthase: THITE_2078736. Alternatively: ATP + UTP + L-Glutamine + H2O <=> ADP + Orthophosphate + CTP + L-Glutamate (R00573, EC 6.3.4.2). Catalysed by CTP synthase: THITE_2078736.
4. CTP <=> CDP. ATP + CDP <=> ADP + CTP (R00570, EC 2.7.4.6). Catalysed by nucleoside-diphosphate kinase: THITE_126586.

Adenine ribonucleotide degradation, AMP => Urate (module M00958, partly present):
1. AMP => IMP. AMP + H2O <=> IMP + Ammonia (R00181, EC 3.5.4.6). Catalysed by AMP deaminase: THITE_2112381.
2. IMP => Inosine. IMP + H2O <=> Inosine + Orthophosphate (R01126, EC 3.1.3.99, 3.1.3.-). Catalysed by IMP and pyridine-specific 5'-nucleotidase: THITE_2111481.
3. From the substrate of step 1: AMP => Adenosine. Reaction R00183. No gene is listed for this step.
4. Adenosine => Inosine. Adenosine + H2O <=> Inosine + Ammonia (R01560, EC 3.5.4.4). Catalysed by adenosine deaminase CECR1: THITE_2110092.
5. Inosine <=> Hypoxanthine. Reaction R01863. No gene is listed for this step.
6. Hypoxanthine => Xanthine. Hypoxanthine + NAD+ + H2O <=> Xanthine + NADH + H+ (R01768, EC 1.17.1.4). Catalysed by xanthine dehydrogenase/oxidase: THITE_2123410. Alternatively: Hypoxanthine + Oxygen + H2O <=> Xanthine + Hydrogen peroxide (R01769, EC 1.17.3.2). Catalysed by xanthine dehydrogenase/oxidase: THITE_2123410.
7. Xanthine => Urate. Xanthine + NAD+ + H2O <=> Urate + NADH + H+ (R02103, EC 1.17.1.4). Catalysed by xanthine dehydrogenase/oxidase: THITE_2123410. Alternatively: Xanthine + H2O + Oxygen <=> Urate + Hydrogen peroxide (R02107, EC 1.17.3.2). Catalysed by xanthine dehydrogenase/oxidase: THITE_2123410.

Further reactions:
  Guanine => Xanthine. Guanine + H2O <=> Xanthine + Ammonia (R01676, EC 3.5.4.3). Catalysed by guanine deaminase: THITE_2082502, THITE_2122449.
  ADP => AMP. ADP + H2O <=> AMP + Orthophosphate (R00122, EC 3.6.1.5). Catalysed by Golgi apyrase: THITE_66668.
  Adenine <=> AMP. AMP + Diphosphate <=> Adenine + 5-Phospho-alpha-D-ribose 1-diphosphate (R00190, EC 2.4.2.7). Catalysed by adenine phosphoribosyltransferase: THITE_2121269.
  GDP => GMP. GDP + H2O <=> GMP + Orthophosphate (R00328, EC 3.6.1.5). Catalysed by Golgi apyrase: THITE_66668.
  dGMP => Deoxyguanosine. dGMP + H2O <=> Deoxyguanosine + Orthophosphate (R01968, EC 3.1.3.89). Catalysed by 5'-deoxynucleotidase: THITE_2114489.
  dGMP <=> dGDP. ATP + dGMP <=> ADP + dGDP (R02090, EC 2.7.4.8). Catalysed by guanylate kinase: THITE_2114637.
  CDP => CMP. CDP + H2O <=> CMP + Orthophosphate (R00514, EC 3.6.1.5). Catalysed by Golgi apyrase: THITE_66668.
  Uracil => UMP. UMP + Diphosphate <=> Uracil + 5-Phospho-alpha-D-ribose 1-diphosphate (R00966, EC 2.4.2.9). Catalysed by uracil phosphoribosyltransferase: THITE_2107438, THITE_2119116.
  Uridine => UMP. ATP + Uridine <=> ADP + UMP (R00964, EC 2.7.1.48). Catalysed by uridine kinase: THITE_2122825.
  Uridine => UMP. GTP + Uridine <=> GDP + UMP (R00968, EC 2.7.1.48). Catalysed by uridine kinase: THITE_2122825.
  Uridine => Uracil. Uridine + H2O <=> Uracil + D-Ribose (R01080, EC 3.2.2.3). Catalysed by uridine nucleosidase: THITE_2113847.
  Cytidine => CMP. ATP + Cytidine <=> ADP + CMP (R00513, EC 2.7.1.48). Catalysed by uridine kinase: THITE_2122825.
  CMP <=> CDP. ATP + CMP <=> ADP + CDP (R00512, EC 2.7.4.14). Catalysed by UMP-CMP kinase: THITE_2046475, THITE_72917.
  Cytidine => CMP. GTP + Cytidine <=> GDP + CMP (R00517, EC 2.7.1.48). Catalysed by uridine kinase: THITE_2122825.
  Cytidine => Uridine. Cytidine + H2O <=> Uridine + Ammonia (R01878, EC 3.5.4.5). Catalysed by cytidine deaminase: THITE_2121525.
  dCMP => dUMP. dCMP + H2O <=> dUMP + Ammonia (R01663, EC 3.5.4.12). Catalysed by dCMP deaminase: THITE_2106553.
  dUMP => dUDP. ATP + dUMP <=> ADP + dUDP (R02098, EC 2.7.4.9). Catalysed by dTMP kinase: THITE_2106135.
  dUMP => Deoxyuridine. dUMP + H2O <=> Deoxyuridine + Orthophosphate (R02102, EC 3.1.3.89). Catalysed by 5'-deoxynucleotidase: THITE_2114489.
  dCMP => Deoxycytidine. dCMP + H2O <=> Deoxycytidine + Orthophosphate (R01664, EC 3.1.3.89). Catalysed by 5'-deoxynucleotidase: THITE_2114489.
  dCMP <=> dCDP. ATP + dCMP <=> ADP + dCDP (R01665, EC 2.7.4.14). Catalysed by UMP-CMP kinase: THITE_2046475, THITE_72917.
  Deoxycytidine => Deoxyuridine. Deoxycytidine + H2O <=> Deoxyuridine + Ammonia (R02485, EC 3.5.4.5). Catalysed by cytidine deaminase: THITE_2121525.
  dTMP => Thymidine. dTMP + H2O <=> Thymidine + Orthophosphate (R01569, EC 3.1.3.89). Catalysed by 5'-deoxynucleotidase: THITE_2114489.
  dTDP => dTMP. dTDP + H2O <=> dTMP + Orthophosphate (R02092, EC 3.6.1.5). Catalysed by Golgi apyrase: THITE_66668.
  dTTP => dTDP. dTTP + H2O <=> dTDP + Orthophosphate (R02095, EC 3.6.1.5). Catalysed by Golgi apyrase: THITE_66668.
  Adenosine <=> AMP. ATP + Adenosine <=> ADP + AMP (R00185, EC 2.7.1.20). Catalysed by adenosine kinase: THITE_2068211.
  ATP => ADP. ATP + H2O <=> ADP + Orthophosphate (R00086, EC 3.6.1.5). Catalysed by Golgi apyrase: THITE_66668.
  GTP => GDP. GTP + H2O <=> GDP + Orthophosphate (R00335, EC 3.6.1.5). Catalysed by Golgi apyrase: THITE_66668.
  UTP => UDP. UTP + H2O <=> UDP + Orthophosphate (R00159, EC 3.6.1.5). Catalysed by Golgi apyrase: THITE_66668.
  CTP => CDP. CTP + H2O <=> CDP + Orthophosphate (R00569, EC 3.6.1.5). Catalysed by Golgi apyrase: THITE_66668.
  XTP => Xanthosine 5'-phosphate. XTP + H2O <=> Xanthosine 5'-phosphate + Diphosphate (R02720, EC 3.6.1.66). Catalysed by XTP/dITP diphosphohydrolase: THITE_2141037.
  dIDP <=> dITP. ATP + dIDP <=> ADP + dITP (R03530, EC 2.7.4.6). Catalysed by nucleoside-diphosphate kinase: THITE_126586.
  dITP => 2'-Deoxyinosine 5'-phosphate. dITP + H2O <=> 2'-Deoxyinosine 5'-phosphate + Diphosphate (R03531, EC 3.6.1.66). Catalysed by XTP/dITP diphosphohydrolase: THITE_2141037.
  2'-Deoxyinosine 5'-phosphate => Deoxyinosine. 2'-Deoxyinosine 5'-phosphate + H2O <=> Deoxyinosine + Orthophosphate (R12958, EC 3.1.3.89). Catalysed by 5'-deoxynucleotidase: THITE_2114489.
  ITP => IDP. ITP + H2O <=> IDP + Orthophosphate (R00719, EC 3.6.1.5). Catalysed by Golgi apyrase: THITE_66668.
  IDP <=> ITP. ATP + IDP <=> ADP + ITP (R00722, EC 2.7.4.6). Catalysed by nucleoside-diphosphate kinase: THITE_126586.
  IDP => IMP. IDP + H2O <=> IMP + Orthophosphate (R00961, EC 3.6.1.5). Catalysed by Golgi apyrase: THITE_66668.
  dAMP <=> dADP. ATP + dAMP <=> ADP + dADP (R01547, EC 2.7.4.3). Catalysed by adenylate kinase: THITE_63893; adenylate kinase: THITE_2107461.
  dAMP => Deoxyadenosine. dAMP + H2O <=> Deoxyadenosine + Orthophosphate (R02088, EC 3.1.3.89). Catalysed by 5'-deoxynucleotidase: THITE_2114489.
  Deoxyadenosine => Deoxyinosine. Deoxyadenosine + H2O <=> Deoxyinosine + Ammonia (R02556, EC 3.5.4.4). Catalysed by adenosine deaminase CECR1: THITE_2110092.

Modules complete in this genome:
  Adenine ribonucleotide biosynthesis, IMP => ADP,ATP (M00049)
  Guanine ribonucleotide biosynthesis, IMP => GDP,GTP (M00050)
  Pyrimidine ribonucleotide biosynthesis, UMP => UDP/UTP,CDP/CTP (M00052)
  Deoxyribonucleotide biosynthesis, ADP/GDP/CDP/UDP => dATP/dGTP/dCTP/dUTP (M00053)
  Pyrimidine deoxyribonucleotide biosynthesis, UDP => dTTP (M00938)
